A KEGG organism pathway
Organism: Scomber scombrus (Atlantic mackerel) (Eukaryotes > Animals > Fishes > other Teleostei) (part 4 of 13)
The steps and any description are KEGG's general ones. This genome's genes are matched to them by orthology.

Reaction sequence 37:
4. 10-Formyltetrahydrofolate <=> Tetrahydrofolate. Tetrahydrofolate + Formate + ATP <=> ADP + Orthophosphate + 10-Formyltetrahydrofolate (R00943, EC 6.3.4.3). Catalysed by methylenetetrahydrofolate dehydrogenase (NADP+) / methenyltetrahydrofolate cyclohydrolase / formyltetrahydrofolate synthetase: mthfd1b; monofunctional C1-tetrahydrofolate synthase, mitochondrial: mthfd1l (133997528).

Reaction sequence 38:
1. L-Tyrosine <=> 3,4-Dihydroxy-L-phenylalanine. L-Tyrosine + Oxygen <=> 3,4-Dihydroxy-L-phenylalanine + H2O (R00731, EC 1.14.18.1). Catalysed by tyrosinase: tyr (133980287), 133984419, 133993880. Alternatively: Tetrahydrobiopterin + L-Tyrosine + Oxygen <=> 3,4-Dihydroxy-L-phenylalanine + Dihydrobiopterin + H2O (R01815, EC 1.14.16.2). Catalysed by tyrosine 3-monooxygenase: th (133981489), th2 (134004220).
2. 3,4-Dihydroxy-L-phenylalanine <=> Dopamine. 3,4-Dihydroxy-L-phenylalanine <=> Dopamine + CO2 (R02080, EC 4.1.1.28). Catalysed by aromatic-L-amino-acid/L-tryptophan decarboxylase: ddc (133983853).
3. Dopamine <=> L-Noradrenaline. Dopamine + 2 Ascorbate + Oxygen <=> L-Noradrenaline + 2 Monodehydroascorbate + H2O (R02535, EC 1.14.17.1). Catalysed by dopamine beta-monooxygenase: dbh (133995299).
4. L-Noradrenaline <=> L-Adrenaline. S-Adenosyl-L-methionine + L-Noradrenaline <=> S-Adenosyl-L-homocysteine + L-Adrenaline (R02533, EC 2.1.1.28). Catalysed by phenylethanolamine N-methyltransferase: 134003694.

Reaction sequence 39:
1. Pantothenate <=> D-4'-Phosphopantothenate. ATP + Pantothenate <=> ADP + D-4'-Phosphopantothenate (R03018, EC 2.7.1.33). Catalysed by type II pantothenate kinase: pank1a (133991505), pank2 (134001154).
2. D-4'-Phosphopantothenate <=> (R)-4'-Phosphopantothenoyl-L-cysteine. ATP + D-4'-Phosphopantothenate + L-Cysteine <=> AMP + Diphosphate + (R)-4'-Phosphopantothenoyl-L-cysteine (R04230, EC 6.3.2.51). Catalysed by phosphopantothenate---cysteine ligase (ATP): ppcs (133977792).
3. (R)-4'-Phosphopantothenoyl-L-cysteine <=> Pantetheine 4'-phosphate. (R)-4'-Phosphopantothenoyl-L-cysteine <=> Pantetheine 4'-phosphate + CO2 (R03269, EC 4.1.1.36). Catalysed by phosphopantothenoylcysteine decarboxylase: ppcdc (133981737).
4. Pantetheine 4'-phosphate <=> Dephospho-CoA. ATP + Pantetheine 4'-phosphate <=> Diphosphate + Dephospho-CoA (R03035, EC 2.7.7.3). Catalysed by phosphopantetheine adenylyltransferase / dephospho-CoA kinase: coasy (134003253).
5. Dephospho-CoA <=> CoA. ATP + Dephospho-CoA <=> ADP + CoA (R00130, EC 2.7.1.24). Catalysed by dephospho-CoA kinase: dcakd (134003518); phosphopantetheine adenylyltransferase / dephospho-CoA kinase: coasy.

Reaction sequence 40:
1. Palmitoyl-CoA <=> 3-Dehydrosphinganine. Palmitoyl-CoA + L-Serine <=> 3-Dehydrosphinganine + CoA + CO2 (R01281, EC 2.3.1.50). Catalysed by serine palmitoyltransferase: sptlc3 (133991984), sptlc1 (133995165), sptlc2b (133997308), 134001158.
2. 3-Dehydrosphinganine <=> Sphinganine. Sphinganine + NADP+ <=> 3-Dehydrosphinganine + NADPH + H+ (R02978, EC 1.1.1.102). Catalysed by 3-dehydrosphinganine reductase: kdsr (133990775).
3. Sphinganine <=> Dihydroceramide. Acyl-CoA + Sphinganine <=> CoA + Dihydroceramide (R06517, EC 2.3.1.291, 2.3.1.297, 2.3.1.298, 2.3.1.299). Catalysed by sphingoid base N-stearoyltransferase: cers1 (133984303); sphingoid base N-palmitoyltransferase: cers5 (133977564), 133987630, cers6 (133992933); very-long-chain ceramide synthase: cers2b (133983810), cers4a (133984814), 133990694, cers2a (133996436); very-long-chain ceramide synthase / ultra-long-chain ceramide synthase: cers3b (133981476), cers3a (134004201).
4. Dihydroceramide <=> N-Acylsphingosine. Dihydroceramide + 2 Ferrocytochrome b5 + Oxygen + 2 H+ <=> N-Acylsphingosine + 2 Ferricytochrome b5 + 2 H2O (R06519, EC 1.14.19.17). Catalysed by sphingolipid 4-desaturase/C4-monooxygenase: degs1 (133991803), degs2 (134001143).
5. N-Acylsphingosine <=> Sphingosine. N-Acylsphingosine + H2O <=> Fatty acid + Sphingosine (R01494, EC 3.5.1.23). Catalysed by alkaline ceramidase: acer1 (133985159), acer2 (133993131); acid ceramidase: asah1b (133994342); neutral ceramidase: asah2 (134003170).

Reaction sequence 41:
1. (Glc)3 (GlcNAc)2 (Man)9 (Asn)1 <=> (Glc)2 (GlcNAc)2 (Man)9 (Asn)1. H2O + G00009 <=> beta-D-Glucose + G00171 (R05979, EC 3.2.1.106). Catalysed by mannosyl-oligosaccharide glucosidase: mogs (133992243).
2. (Glc)2 (GlcNAc)2 (Man)9 (Asn)1 <=> (Glc)1 (GlcNAc)2 (Man)9 (Asn)1. H2O + G00171 <=> D-Glucose + G00010 (R05980, EC 3.2.1.207). Catalysed by mannosyl-oligosaccharide alpha-1,3-glucosidase: ganabb (133985531).
3. (Glc)1 (GlcNAc)2 (Man)9 (Asn)1 <=> (GlcNAc)2 (Man)9 (Asn)1. H2O + G00010 <=> D-Glucose + G00011 (R05981, EC 3.2.1.207). Catalysed by mannosyl-oligosaccharide alpha-1,3-glucosidase: ganabb.
4. (GlcNAc)2 (Man)9 (Asn)1 <=> (GlcNAc)2 (Man)8 (Asn)1. H2O + G00011 <=> D-Mannose + G10694 (R06722, EC 3.2.1.209). Catalysed by endoplasmic reticulum Man9GlcNAc2 1,2-alpha-mannosidase: man1b1b (133979498), man1b1a (133995154).
5. (GlcNAc)2 (Man)8 (Asn)1 <=> (GlcNAc)2 (Man)5 (Asn)1. G10694 + 3 H2O <=> G00012 + 3 D-Mannose (R12479, EC 3.2.1.113). Catalysed by mannosyl-oligosaccharide alpha-1,2-mannosidase: 133982866, man1a2 (133992788).

Reaction sequence 42 (genes listed for only part of it):
1. Keratan sulfate <=> (Gal)2 (GlcNAc)2 (S)3. Reaction R07805. No gene is listed for this step.
2. (Gal)2 (GlcNAc)2 (S)3 <=> (Gal)2 (GlcNAc)2 (S)2. G01945 + H2O <=> G01977 + Sulfate (R07806, EC 3.1.6.4). Catalysed by N-acetylgalactosamine-6-sulfatase: galns (133984376).
3. (Gal)2 (GlcNAc)2 (S)2 <=> (Gal)1 (GlcNAc)2 (S)2. G01977 + H2O <=> G13073 + D-Galactose (R07807, EC 3.2.1.23). Catalysed by beta-galactosidase: glb1 (133990317).
4. (Gal)1 (GlcNAc)2 (S)2 <=> (Gal)1 (GlcNAc)2 (S)1. G13073 + H2O <=> G13074 + Sulfate (R07808, EC 3.1.6.14). Catalysed by N-acetylglucosamine-6-sulfatase: gnsb, gnsa.
5. (Gal)1 (GlcNAc)2 (S)1 <=> (Gal)1 (GlcNAc)1 (S)1. G13074 + H2O <=> G01391 + N-Acetyl-D-glucosamine (R07809, EC 3.2.1.52). Catalysed by hexosaminidase: hexa (133981703), hexb (133994893).
Alternative to steps 4-5: (Gal)1 (GlcNAc)2 (S)2 <=> (Gal)1 (GlcNAc)1 (S)1. G13073 + H2O <=> G01391 + N-Acetyl-D-glucosamine 6-sulfate (R07810, EC 3.2.1.52). Catalysed by hexosaminidase: hexa, hexb.

Reaction sequence 43:
1. GTP <=> (8S)-3',8-Cyclo-7,8-dihydroguanosine 5'-triphosphate. GTP + S-Adenosyl-L-methionine + Reduced acceptor <=> (8S)-3',8-Cyclo-7,8-dihydroguanosine 5'-triphosphate + 5'-Deoxyadenosine + L-Methionine + Acceptor (R09394, EC 4.1.99.22). Catalysed by GTP 3',8-cyclase / cyclic pyranopterin monophosphate synthase: mocs1 (134000786).
2. (8S)-3',8-Cyclo-7,8-dihydroguanosine 5'-triphosphate <=> Precursor Z. (8S)-3',8-Cyclo-7,8-dihydroguanosine 5'-triphosphate + H2O <=> Precursor Z + Diphosphate (R11372, EC 4.6.1.17). Catalysed by GTP 3',8-cyclase / cyclic pyranopterin monophosphate synthase: mocs1.
3. Precursor Z <=> Molybdopterin. Precursor Z + 2 Thiocarboxy-[sulfur-carrier protein] <=> Molybdopterin + 2 Sulfur-carrier protein (R09395, EC 2.8.1.12). Catalysed by molybdopterin synthase catalytic subunit: 133995073.
4. Molybdopterin <=> Adenylated molybdopterin. ATP + Molybdopterin <=> Diphosphate + Adenylated molybdopterin (R09726, EC 2.7.7.75). Catalysed by gephyrin: gphnb (133997431), gphna (134000517).
5. Adenylated molybdopterin <=> Molybdoenzyme molybdenum cofactor. Adenylated molybdopterin + Molybdate <=> Molybdoenzyme molybdenum cofactor + AMP + H2O (R09735, EC 2.10.1.1). Catalysed by gephyrin: gphnb, gphna.

Reaction sequence 44:
1. GMP <=> Guanosine. GMP + H2O <=> Guanosine + Orthophosphate (R01227, EC 3.1.3.5). Catalysed by 5'-nucleotidase: 133981671, nt5c2a, nt5c2l1, nt5c1aa, 133997529, 134000642, 134000976, nt5c2b, 134003777; 5'-nucleotidase: 133997123, 134001305.
2. Guanosine <=> Guanine. Guanosine + Orthophosphate <=> Guanine + alpha-D-Ribose 1-phosphate (R02147, EC 2.4.2.1). Catalysed by purine-nucleoside phosphorylase: pnp4a, pnp6, pnp4b, 133990476, pnp5a; purine-nucleoside/S-methyl-5'-thioadenosine phosphorylase / adenosine deaminase: lacc1.
3. Guanine <=> Xanthine. Guanine + H2O <=> Xanthine + Ammonia (R01676, EC 3.5.4.3). Catalysed by guanine deaminase: gda (133979699).
4. Xanthine <=> Urate. Reaction R02103 (xdh), as in step 7 of reaction sequence 14. Alternatively: Reaction R02107 (xdh), as in step 7 of reaction sequence 14.

Reaction sequence 45:
1. L-Tyrosine <=> 3-Iodo-L-tyrosine. Hydroiodic acid + 3-Iodo-L-tyrosine <=> Iodine + L-Tyrosine (R03539, EC 1.11.1.8). Catalysed by thyroid peroxidase: epx (133982501), tpo (134000449).
2. 3-Iodo-L-tyrosine <=> 3,5-Diiodo-L-tyrosine. Hydroiodic acid + 3,5-Diiodo-L-tyrosine <=> 3-Iodo-L-tyrosine + Iodine (R03973, EC 1.11.1.8). Catalysed by thyroid peroxidase: epx, tpo.
3. 3,5-Diiodo-L-tyrosine <=> Triiodothyronine. 3-Iodo-L-tyrosine + 3,5-Diiodo-L-tyrosine + Hydrogen peroxide <=> Triiodothyronine + Dehydroalanine + 2 H2O (R03953, EC 1.11.1.8). Catalysed by thyroid peroxidase: epx, tpo.
4. From the product of step 2: 3,5-Diiodo-L-tyrosine <=> Thyroxine. 2 3,5-Diiodo-L-tyrosine + Hydrogen peroxide <=> Thyroxine + Dehydroalanine + 2 H2O (R03208, EC 1.11.1.8). Catalysed by thyroid peroxidase: epx, tpo.

Reaction sequence 46:
1. L-Methionine <=> S-Adenosyl-L-methionine. Reaction R00177 (mat2ab, mat1a, mat2b, mat2al, mat2aa, 134003316), as in step 1 of reaction sequence 11.
2. S-Adenosyl-L-methionine <=> S-Adenosyl-L-homocysteine. S-Adenosyl-L-methionine + DNA cytosine <=> S-Adenosyl-L-homocysteine + 5-Methylcytosine in DNA (R04858, EC 2.1.1.37). Catalysed by DNA (cytosine-5)-methyltransferase 1: dnmt1 (133999588); DNA (cytosine-5)-methyltransferase 3: 133997177, 134001064.
3. S-Adenosyl-L-homocysteine <=> L-Homocysteine. S-Adenosyl-L-homocysteine + H2O <=> Adenosine + L-Homocysteine (R00192, EC 3.13.2.1). Catalysed by adenosylhomocysteinase: 133977459, 133981488, ahcyl1 (133987437), ahcyl2b (134004207), ahcy (134004690).
4. L-Serine + L-Homocysteine <=> L-Cystathionine. L-Serine + L-Homocysteine <=> L-Cystathionine + H2O (R01290, EC 4.2.1.22). Catalysed by cystathionine beta-synthase: cbsb (133992596), cbsa (134006588).

Reaction sequence 47:
1. IMP <=> N6-(1,2-Dicarboxyethyl)-AMP. GTP + IMP + L-Aspartate <=> GDP + Orthophosphate + N6-(1,2-Dicarboxyethyl)-AMP (R01135, EC 6.3.4.4). Catalysed by adenylosuccinate synthase: adss2 (133991593), adss2l (133994286), adss1 (134000741).
2. N6-(1,2-Dicarboxyethyl)-AMP <=> AMP. N6-(1,2-Dicarboxyethyl)-AMP <=> Fumarate + AMP (R01083, EC 4.3.2.2). Catalysed by adenylosuccinate lyase: adsl.
3. AMP => ADP. ATP + AMP <=> 2 ADP (R00127, EC 2.7.4.3). Catalysed by adenylate kinase: ak8 (133978619), ak4 (133985004), ak5 (133990452), ak1 (133995286), ak2 (133997027), 133997384, ak7b (134000472); adenylate kinase: ak6 (133978997); adenylate/nucleoside-diphosphate kinase: ak9. Alternatively: Nucleoside triphosphate + AMP <=> NDP + ADP (R00333, EC 2.7.4.10). Catalysed by nucleoside-triphosphate--adenylate kinase: ak3 (133995027).
4. ADP <=> ATP. ATP + NDP <=> ADP + Nucleoside triphosphate (R00331, EC 2.7.4.6). Catalysed by nucleoside-diphosphate kinase: nme7, nme6, 133999040, nme4, nme3, 134003184; adenylate/nucleoside-diphosphate kinase: ak9.

Reaction sequence 48:
1. 1-Phosphatidyl-D-myo-inositol <=> 1-Phosphatidyl-1D-myo-inositol 4-phosphate. ATP + 1-Phosphatidyl-D-myo-inositol <=> ADP + 1-Phosphatidyl-1D-myo-inositol 4-phosphate (R03361, EC 2.7.1.67). Catalysed by phosphatidylinositol 4-kinase A: pi4kab (133979616), pi4kaa (133995177); phosphatidylinositol 4-kinase type 2: pi4k2b (133988133), pi4k2a (134000475); phosphatidylinositol 4-kinase B: pi4kb (133983078).
2. 1-Phosphatidyl-1D-myo-inositol 4-phosphate <=> 1-Phosphatidyl-D-myo-inositol 4,5-bisphosphate. ATP + 1-Phosphatidyl-1D-myo-inositol 4-phosphate <=> ADP + 1-Phosphatidyl-D-myo-inositol 4,5-bisphosphate (R03469, EC 2.7.1.68). Catalysed by 1-phosphatidylinositol-4-phosphate 5-kinase: pip5k1bb (133978961), 133983260, pip5k1ca (133985360), 133990807, pip5k1ba (133995121), 133996150; phosphatidylinositol-4-phosphate 5-kinase-like protein 1: 133978633, pip5kl1 (133995650).
3. 1-Phosphatidyl-D-myo-inositol 4,5-bisphosphate <=> D-myo-Inositol 1,4,5-trisphosphate. 1-Phosphatidyl-D-myo-inositol 4,5-bisphosphate + H2O <=> D-myo-Inositol 1,4,5-trisphosphate + 1,2-Diacyl-sn-glycerol (R03435, EC 3.1.4.11). Catalysed by phosphatidylinositol phospholipase C, gamma-1: 133984401, plcg1 (133988370); phosphatidylinositol phospholipase C, delta: plcd1b (133990326), plcd4b (133992894), plcd3a (133999595), plcd1a (134002096), plcd3b (134003371), plcd4a (134006615); phosphatidylinositol phospholipase C, beta: 133991868, 133997515, plcb1l (133997587), plcb2 (134000438), plcb3 (134006345); phosphatidylinositol phospholipase C, gamma-2: plcg2 (133982022); phosphatidylinositol phospholipase C, epsilon: plce1 (134002977); phosphatidylinositol phospholipase C, zeta: 133981899; phosphatidylinositol phospholipase C, eta: plch2b (133978156), plch1 (133980672), plch2a (133987238).
4. D-myo-Inositol 1,4,5-trisphosphate <=> 1D-myo-Inositol 1,3,4,5-tetrakisphosphate. ATP + D-myo-Inositol 1,4,5-trisphosphate <=> ADP + 1D-myo-Inositol 1,3,4,5-tetrakisphosphate (R03433, EC 2.7.1.127). Catalysed by 1D-myo-inositol-triphosphate 3-kinase: itpkcb (133980250), itpkca (133993671), itpkb (133997569), itpka (134000707).

Reaction sequence 49:
1. 1D-myo-Inositol 1,3,4,5-tetrakisphosphate <=> 1D-myo-Inositol 1,3,4-trisphosphate. 1D-myo-Inositol 1,3,4,5-tetrakisphosphate + H2O <=> 1D-myo-Inositol 1,3,4-trisphosphate + Orthophosphate (R03430, EC 3.1.3.56). Catalysed by inositol polyphosphate 5-phosphatase INPP5A: inpp5l (133979214), inpp5a (133991583); inositol polyphosphate 5-phosphatase INPP5J/K: inpp5jb (133979170), inpp5ka (133980603), inpp5kb (133994425), inpp5ja (133995384).
2. 1D-myo-Inositol 1,3,4-trisphosphate <=> D-myo-Inositol 3,4-bisphosphate. 1D-myo-Inositol 1,3,4-trisphosphate + H2O <=> D-myo-Inositol 3,4-bisphosphate + Orthophosphate (R03427, EC 3.1.3.57). Catalysed by inositol polyphosphate 1-phosphatase: inpp1 (134003259).
3. D-myo-Inositol 3,4-bisphosphate <=> 1D-myo-Inositol 3-phosphate. D-myo-Inositol 3,4-bisphosphate + H2O <=> 1D-myo-Inositol 3-phosphate + Orthophosphate (R04372, EC 3.1.3.66). Catalysed by inositol polyphosphate-4-phosphatase: 133976337, inpp4aa (133992831), inpp4b (133993374), 134006185.
4. 1D-myo-Inositol 3-phosphate <=> myo-Inositol. 1D-myo-Inositol 3-phosphate + H2O <=> myo-Inositol + Orthophosphate (R01187, EC 3.1.3.25). Catalysed by myo-inositol-1(or 4)-monophosphatase: 133991092, 133991093, impa2 (134002107), 134002296.

Reaction sequence 50:
1. [Protein]-L-serine <=> (Xyl)1 (Ser)1. UDP-D-xylose + [Protein]-L-serine <=> UDP + G00154 (R05925, EC 2.4.2.26). Catalysed by protein xylosyltransferase: xylt1 (133994020), 133999053, xylt2 (133999864).
2. (Xyl)1 (Ser)1 <=> (Gal)1 (Xyl)1 (Ser)1. UDP-D-galactose + G00154 <=> UDP + G00155 (R05926, EC 2.4.1.133). Catalysed by xylosylprotein 4-beta-galactosyltransferase: b4galt7 (133985978).
3. (Gal)1 (Xyl)1 (Ser)1 <=> (Gal)2 (Xyl)1 (Ser)1. UDP-D-galactose + G00155 <=> UDP + G00156 (R05927, EC 2.4.1.134). Catalysed by galactosylxylosylprotein 3-beta-galactosyltransferase: b3galt6 (133977728).
4. (Gal)2 (Xyl)1 (Ser)1 <=> (Gal)2 (GlcA)1 (Xyl)1 (Ser)1. UDP-D-glucuronate + G00156 <=> UDP + G00157 (R05928, EC 2.4.1.135). Catalysed by galactosylgalactosylxylosylprotein 3-beta-glucuronosyltransferase 3: b3gat3 (134005702).

Reaction sequence 51:
1. L-Tryptophan <=> 5-Hydroxy-L-tryptophan. Tetrahydrobiopterin + L-Tryptophan + Oxygen <=> 5-Hydroxy-L-tryptophan + Dihydrobiopterin + H2O (R01814, EC 1.14.16.4). Catalysed by tryptophan 5-monooxygenase: tph2 (133981561), tph1a (133982239), 134000566.
2. 5-Hydroxy-L-tryptophan <=> Serotonin. 5-Hydroxy-L-tryptophan <=> Serotonin + CO2 (R02701, EC 4.1.1.28). Catalysed by aromatic-L-amino-acid/L-tryptophan decarboxylase: ddc.
3. Serotonin <=> N-Acetylserotonin. Acetyl-CoA + Serotonin <=> CoA + N-Acetylserotonin (R02911, EC 2.3.1.87). Catalysed by arylalkylamine N-acetyltransferase: aanat1 (133993481), aanat2 (133999602), 133999630.
4. N-Acetylserotonin <=> Melatonin. S-Adenosyl-L-methionine + N-Acetylserotonin <=> S-Adenosyl-L-homocysteine + Melatonin (R03130, EC 2.1.1.4). Catalysed by acetylserotonin O-methyltransferase: asmt (133993261), asmt2 (134001046).

Reaction sequence 52 (genes listed for only part of it):
1. L-Histidine <=> Urocanate. L-Histidine <=> Urocanate + Ammonia (R01168, EC 4.3.1.3). Catalysed by histidine ammonia-lyase: hal (133981552), 134004760.
2. Urocanate <=> 4-Imidazolone-5-propanoate. 4-Imidazolone-5-propanoate <=> Urocanate + H2O (R02914, EC 4.2.1.49). Catalysed by urocanate hydratase: uroc1 (134005177).
3. 4-Imidazolone-5-propanoate <=> N-Formimino-L-glutamate. 4-Imidazolone-5-propanoate + H2O <=> N-Formimino-L-glutamate (R02288, EC 3.5.2.7). Catalysed by imidazolonepropionase: amdhd1 (134004229).
4. N-Formimino-L-glutamate <=> N-Formyl-L-glutamate. Reaction R02286. No gene is listed for this step.
5. N-Formyl-L-glutamate <=> L-Glutamate. Reaction R00525. No gene is listed for this step.
Alternative to steps 4-5: N-Formimino-L-glutamate <=> L-Glutamate. 5-Formiminotetrahydrofolate + L-Glutamate <=> Tetrahydrofolate + N-Formimino-L-glutamate (R02287, EC 2.1.2.5). Catalysed by glutamate formiminotransferase / formiminotetrahydrofolate cyclodeaminase: ftcd (133976322).

Reaction sequence 53:
1. Glycine + Lipoylprotein <=> [Protein]-S8-aminomethyldihydrolipoyllysine + CO2 (R03425, EC 1.4.4.2). Catalysed by glycine cleavage system P protein (glycine dehydrogenase): gldc (133978691).
2. [Protein]-S8-aminomethyldihydrolipoyllysine + Tetrahydrofolate <=> Dihydrolipoylprotein + 5,10-Methylenetetrahydrofolate + Ammonia (R04125, EC 2.1.2.10). Catalysed by glycine cleavage system T protein (aminomethyltransferase): amt (133988366).
3. Dihydrolipoylprotein <=> Lipoylprotein. Dihydrolipoylprotein + NAD+ <=> Lipoylprotein + NADH + H+ (R03815, EC 1.8.1.4). Catalysed by dihydrolipoyl dehydrogenase: dldh.
4. From the substrate of step 2: Glycine + Tetrahydrofolate <=> Ammonia + 5,10-Methylenetetrahydrofolate. Glycine + Tetrahydrofolate + NAD+ <=> 5,10-Methylenetetrahydrofolate + Ammonia + CO2 + NADH + H+ (R01221, EC 1.4.1.27). Catalysed by glycine cleavage system P protein (glycine dehydrogenase): gldc; dihydrolipoyl dehydrogenase: dldh; glycine cleavage system T protein (aminomethyltransferase): amt; glycine cleavage system H protein: 133981858, gcshb (133983652).

Reaction sequence 54:
1. D-Galactose <=> alpha-D-Galactose (R10619, EC 5.1.3.3). Catalysed by aldose 1-epimerase: galm (133992234).
2. alpha-D-Galactose <=> alpha-D-Galactose 1-phosphate. ATP + alpha-D-Galactose <=> ADP + alpha-D-Galactose 1-phosphate (R01092, EC 2.7.1.6). Catalysed by galactokinase: galk1 (134003702).
3. alpha-D-Galactose 1-phosphate + UDP-glucose <=> UDP-alpha-D-galactose + D-Glucose 1-phosphate. UDP-glucose + alpha-D-Galactose 1-phosphate <=> D-Glucose 1-phosphate + UDP-alpha-D-galactose (R00955, EC 2.7.7.12). Catalysed by UDPglucose--hexose-1-phosphate uridylyltransferase: galt (133995303).
4. UDP-alpha-D-galactose <=> UDP-glucose. UDP-glucose <=> UDP-alpha-D-galactose (R00291, EC 5.1.3.2). Catalysed by UDP-glucose 4-epimerase: gale (134001397).

Reaction sequence 55:
1. N-Acylsphingosine <=> Galactosylceramide. UDP-alpha-D-galactose + N-Acylsphingosine <=> UDP + Galactosylceramide (R01500, EC 2.4.1.47). Catalysed by ceramide galactosyltransferase: ugt8 (134000257).
2. Galactosylceramide <=> Sulfatide. 3'-Phosphoadenylyl sulfate + Galactosylceramide <=> Adenosine 3',5'-bisphosphate + Sulfatide (R04017, EC 2.8.2.11). Catalysed by galactosylceramide sulfotransferase: gal3st1a (133979641), gal3st1b (133995681).
3. New starting compound: 1-Alkyl-2-acylglycerol <=> Galactosyl-1-alkyl-2-acylglycerol. 1-Alkyl-2-acylglycerol + UDP-alpha-D-galactose <=> Galactosyl-1-alkyl-2-acylglycerol + UDP (R10804, EC 2.4.1.47). Catalysed by ceramide galactosyltransferase: ugt8.
4. Galactosyl-1-alkyl-2-acylglycerol <=> Seminolipid. 3'-Phosphoadenylyl sulfate + Galactosyl-1-alkyl-2-acylglycerol <=> Adenosine 3',5'-bisphosphate + Seminolipid (R10805, EC 2.8.2.11). Catalysed by galactosylceramide sulfotransferase: gal3st1a, gal3st1b.

Reaction sequence 56 (genes listed for only part of it):
1. Dermatan sulfate <=> (GalNAc)2 (GlcA)1 (LIdoA)1 (S)3. Reaction R07820. No gene is listed for this step.
2. (GalNAc)2 (GlcA)1 (LIdoA)1 (S)3 <=> (GalNAc)2 (GlcA)1 (LIdoA)1 (S)2. G13041 + H2O <=> G13042 + Sulfate (R07821, EC 3.1.6.13). Catalysed by iduronate 2-sulfatase: ids.
3. (GalNAc)2 (GlcA)1 (LIdoA)1 (S)2 <=> (GalNAc)2 (GlcA)1 (S)2. G13042 + H2O <=> G12336 + L-Iduronic acid (R07822, EC 3.2.1.76). Catalysed by L-iduronidase: idua.
4. (GalNAc)2 (GlcA)1 (S)2 <=> (GalNAc)2 (GlcA)1 (S)1. G12336 + H2O <=> G13043 + Sulfate (R07823, EC 3.1.6.12). Catalysed by arylsulfatase B: 133995707.
5. (GalNAc)2 (GlcA)1 (S)1 <=> DWA-2. G13043 + H2O <=> DWA-2 + N-Acetylgalactosamine (R07824, EC 3.2.1.35). Catalysed by hyaluronoglucosaminidase: hyal2a (133977422), hyal2b (133977437), hyal1 (133977785), hyal6 (133981660), 133981661, 133981824, hyal4 (133981826), si:dkey-72l14.3 (133987306), hyal3 (133987907), 134004831, 134006204.

Reaction sequence 57:
1. Acetyl-CoA <=> Malonyl-CoA. ATP + Acetyl-CoA + HCO3- <=> ADP + Orthophosphate + Malonyl-CoA (R00742, EC 6.4.1.2). Catalysed by acetyl-CoA carboxylase / biotin carboxylase 2: acacb (133979657); acetyl-CoA carboxylase / biotin carboxylase 1: acaca (133993735).
2. Malonyl-CoA <=> Malonyl-[acyl-carrier protein]. Malonyl-CoA + Acyl-carrier protein <=> CoA + Malonyl-[acyl-carrier protein] (R01626, EC 2.3.1.39, 2.3.1.85). Catalysed by [acyl-carrier-protein] S-malonyltransferase: mcat (134004215); fatty acid synthase, animal type: fasn.
3. From the substrate of step 1: Acetyl-CoA <=> Acetyl-[acyl-carrier protein]. Acetyl-CoA + Acyl-carrier protein <=> CoA + Acetyl-[acyl-carrier protein] (R01624, EC 2.3.1.85). Catalysed by fatty acid synthase, animal type: fasn.
4. Acetyl-[acyl-carrier protein] + Malonyl-[acyl-carrier protein] <=> Acetoacetyl-[acp]. Reaction R04355 (fasn, oxsm), as in step 1 of reaction sequence 1.

Reaction sequence 58:
1. sn-Glycerol 3-phosphate <=> 1-Acyl-sn-glycerol 3-phosphate. sn-Glycerol 3-phosphate + Acyl-CoA <=> 1-Acyl-sn-glycerol 3-phosphate + CoA (R00851, EC 2.3.1.15). Catalysed by glycerol-3-phosphate O-acyltransferase 1/2: gpat2 (133979369), gpam (134003355); glycerol-3-phosphate O-acyltransferase 3/4: agpat9l (133979113), 133979237, gpat3 (133995054), gpat4 (133995691).
2. 1-Acyl-sn-glycerol 3-phosphate <=> Phosphatidate. Phosphatidate + CoA <=> 1-Acyl-sn-glycerol 3-phosphate + Acyl-CoA (R02241, EC 2.3.1.51). Catalysed by lysophosphatidate acyltransferase: agpat2 (133994895); lysocardiolipin and lysophospholipid acyltransferase: lclat1 (134000986); lysophospholipid acyltransferase 1/2: mboat1 (133983573), mboat2b (133997246), mboat2a (134000610); lysophosphatidic acid acyltransferase / lysophosphatidylinositol acyltransferase: agpat4 (133992021), agpat3 (133992572); lysophosphatidiate acyltransferase: agpat5 (133991446).
3. Phosphatidate <=> 1,2-Diacyl-sn-glycerol. Phosphatidate + H2O <=> 1,2-Diacyl-sn-glycerol + Orthophosphate (R02239, EC 3.1.3.4). Catalysed by phospholipid phosphatase: 133979587, plpp3 (133984672), plpp2b (133984803), 133990968, 133994095, plpp1a (133994989), ppap2d (134000287), 134001129; phosphatidate phosphatase LPIN: lpin1a (133982275), lpin2 (133990185), 133997663, 134002467, 134003389.
4. 1,2-Diacyl-sn-glycerol <=> Triacylglycerol. Triacylglycerol + CoA <=> 1,2-Diacyl-sn-glycerol + Acyl-CoA (R02251, EC 2.3.1.20). Catalysed by diacylglycerol O-acyltransferase 1: dgat1b (133983285), dgat1a (133996110); diacylglycerol O-acyltransferase 2: 133993667, dgat2 (133993938), 133994157.

Reaction sequence 59:
1. D-Fructose 6-phosphate <=> D-Glucosamine 6-phosphate. L-Glutamine + D-Fructose 6-phosphate <=> L-Glutamate + D-Glucosamine 6-phosphate (R00768, EC 2.6.1.16). Catalysed by glutamine---fructose-6-phosphate transaminase (isomerizing): 133979543, gfpt2 (133985409).
2. D-Glucosamine 6-phosphate <=> N-Acetyl-D-glucosamine 6-phosphate. Acetyl-CoA + D-Glucosamine 6-phosphate <=> CoA + N-Acetyl-D-glucosamine 6-phosphate (R02058, EC 2.3.1.4). Catalysed by glucosamine-phosphate N-acetyltransferase: gnpnat1 (133982024).
3. N-Acetyl-D-glucosamine 6-phosphate <=> N-Acetyl-alpha-D-glucosamine 1-phosphate (R08193, EC 5.4.2.3). Catalysed by phosphoacetylglucosamine mutase: pgm3 (133997748).
4. N-Acetyl-alpha-D-glucosamine 1-phosphate <=> UDP-N-acetyl-alpha-D-glucosamine. UTP + N-Acetyl-alpha-D-glucosamine 1-phosphate <=> Diphosphate + UDP-N-acetyl-alpha-D-glucosamine (R00416, EC 2.7.7.23). Catalysed by UDP-N-acetylglucosamine/UDP-N-acetylgalactosamine diphosphorylase: uap1 (133984423), uap1l1 (133995606).

Reaction sequence 60:
1. L-Ornithine <=> L-Glutamate 5-semialdehyde. L-Ornithine + 2-Oxoglutarate <=> L-Glutamate 5-semialdehyde + L-Glutamate (R00667, EC 2.6.1.13). Catalysed by ornithine--oxo-acid transaminase: oat (134003541).
2. L-Glutamate 5-semialdehyde <=> (S)-1-Pyrroline-5-carboxylate. L-Glutamate 5-semialdehyde <=> (S)-1-Pyrroline-5-carboxylate + H2O (R03314). Non-enzymatic.
3. (S)-1-Pyrroline-5-carboxylate <=> L-Proline. L-Proline + NAD+ <=> (S)-1-Pyrroline-5-carboxylate + NADH + H+ (R01248, EC 1.5.1.2). Catalysed by pyrroline-5-carboxylate reductase: pycr3 (133984732), pycr1b (133988517), pycr1a (133999774). Alternatively: L-Proline + NADP+ <=> (S)-1-Pyrroline-5-carboxylate + NADPH + H+ (R01251, EC 1.5.1.2). Catalysed by pyrroline-5-carboxylate reductase: pycr3, pycr1b, pycr1a.
4. L-Proline <=> (S)-1-Pyrroline-5-carboxylate. L-Proline + Quinone <=> (S)-1-Pyrroline-5-carboxylate + Hydroquinone (R01253, EC 1.5.5.2). Catalysed by proline dehydrogenase: prodhb (133979108), prodha (133995259).

Reaction sequence 61:
1. 3-Phospho-D-glycerate <=> 3-Phosphonooxypyruvate. 3-Phospho-D-glycerate + NAD+ <=> 3-Phosphonooxypyruvate + NADH + H+ (R01513, EC 1.1.1.95). Catalysed by D-3-phosphoglycerate dehydrogenase / 2-oxoglutarate reductase: phgdh (133992523).
2. 3-Phosphonooxypyruvate <=> O-Phospho-L-serine. O-Phospho-L-serine + 2-Oxoglutarate <=> 3-Phosphonooxypyruvate + L-Glutamate (R04173, EC 2.6.1.52). Catalysed by phosphoserine aminotransferase: psat1 (133979526).
3. O-Phospho-L-serine <=> L-Serine. O-Phospho-L-serine + H2O <=> L-Serine + Orthophosphate (R00582, EC 3.1.3.3). Catalysed by phosphoserine phosphatase: psph (133980178).

Reaction sequence 62:
1. L-Glutamate <=> 4-Aminobutanoate. L-Glutamate <=> 4-Aminobutanoate + CO2 (R00261, EC 4.1.1.15). Catalysed by glutamate decarboxylase: gad3 (133990715), 133991076, 133992554, gad2 (134001975).
2. 4-Aminobutanoate <=> Succinate semialdehyde. 4-Aminobutanoate + 2-Oxoglutarate <=> Succinate semialdehyde + L-Glutamate (R01648, EC 2.6.1.19). Catalysed by 4-aminobutyrate aminotransferase / (S)-3-amino-2-methylpropionate transaminase: abat (133998950).
3. Succinate semialdehyde <=> Succinate. Succinate semialdehyde + NAD+ + H2O <=> Succinate + NADH + H+ (R00713, EC 1.2.1.24). Catalysed by succinate-semialdehyde dehydrogenase: aldh5a1 (133983088).

Reaction sequence 63:
1. Dimethylallyl diphosphate + Isopentenyl diphosphate <=> Geranyl diphosphate. Dimethylallyl diphosphate + Isopentenyl diphosphate <=> Diphosphate + Geranyl diphosphate (R01658, EC 2.5.1.1). Catalysed by farnesyl diphosphate synthase: fdps (133984122); geranylgeranyl diphosphate synthase, type III: ggps1 (133991917).
2. Geranyl diphosphate + Isopentenyl diphosphate <=> trans,trans-Farnesyl diphosphate. Geranyl diphosphate + Isopentenyl diphosphate <=> Diphosphate + trans,trans-Farnesyl diphosphate (R02003, EC 2.5.1.10). Catalysed by farnesyl diphosphate synthase: fdps; geranylgeranyl diphosphate synthase, type III: ggps1.
3. trans,trans-Farnesyl diphosphate + Isopentenyl diphosphate <=> Geranylgeranyl diphosphate. trans,trans-Farnesyl diphosphate + Isopentenyl diphosphate <=> Diphosphate + Geranylgeranyl diphosphate (R02061, EC 2.5.1.29). Catalysed by geranylgeranyl diphosphate synthase, type III: ggps1.

Reaction sequence 64:
1. 1D-myo-Inositol 1,3,4-trisphosphate <=> 1D-myo-Inositol 1,3,4,6-tetrakisphosphate. ATP + 1D-myo-Inositol 1,3,4-trisphosphate <=> ADP + 1D-myo-Inositol 1,3,4,6-tetrakisphosphate (R03429, EC 2.7.1.159). Catalysed by inositol-1,3,4-trisphosphate 5/6-kinase / inositol-tetrakisphosphate 1-kinase: 133980538, 134000550.
2. 1D-myo-Inositol 1,3,4,6-tetrakisphosphate <=> 1D-myo-Inositol 1,3,4,5,6-pentakisphosphate. ATP + 1D-myo-Inositol 1,3,4,6-tetrakisphosphate <=> ADP + 1D-myo-Inositol 1,3,4,5,6-pentakisphosphate (R03478, EC 2.7.1.140). Catalysed by inositol-polyphosphate multikinase: ipmkb (134003755).
3. 1D-myo-Inositol 1,3,4,5,6-pentakisphosphate <=> Phytic acid. Phytic acid + ADP <=> 1D-myo-Inositol 1,3,4,5,6-pentakisphosphate + ATP (R05202, EC 2.7.1.158). Catalysed by inositol-pentakisphosphate 2-kinase: ippk (133977755).

Reaction sequence 65:
1. (Gal)2 (GlcA)1 (Xyl)1 (Ser)1 <=> (Gal)2 (GalNAc)1 (GlcA)1 (Xyl)1 (Ser)1. UDP-N-acetyl-D-galactosamine + G00157 <=> UDP + G00158 (R05929, EC 2.4.1.174). Catalysed by chondroitin sulfate N-acetylgalactosaminyltransferase 1/2: 133979364, csgalnact2 (133991640), csgalnact1a (133994987).
2. (Gal)2 (GalNAc)1 (GlcA)1 (Xyl)1 (Ser)1 <=> (Gal)2 (GalNAc)1 (GlcA)2 (Xyl)1 (Ser)1. UDP-D-glucuronate + G00158 <=> UDP + G00159 (R05931, EC 2.4.1.226). Catalysed by chondroitin polymerizing factor: chpfa (133993129); chondroitin polymerizing factor 2: chpf2 (134002278); chondroitin sulfate synthase: chsy1 (133977748), chsy3 (133995334).
3. (Gal)2 (GalNAc)1 (GlcA)2 (Xyl)1 (Ser)1 <=> (Gal)2 (GalNAc)2 (GlcA)2 (Xyl)1 (Ser)1. UDP-N-acetyl-D-galactosamine + G00159 <=> UDP + G00160 (R05932, EC 2.4.1.175). Catalysed by chondroitin polymerizing factor: chpfa; chondroitin sulfate synthase: chsy1, chsy3.

Reaction sequence 66:
1. (Gal)2 (GlcA)1 (Xyl)1 (Ser)1 <=> (Gal)2 (GlcA)1 (GlcNAc)1 (Xyl)1 (Ser)1. UDP-N-acetyl-D-glucosamine + G00157 <=> UDP + G00162 (R05930, EC 2.4.1.223). Catalysed by alpha-1,4-N-acetylglucosaminyltransferase EXTL2: extl2 (133990182); alpha-1,4-N-acetylglucosaminyltransferase EXTL3: extl3 (133997863).
2. (Gal)2 (GlcA)1 (GlcNAc)1 (Xyl)1 (Ser)1 <=> (Gal)2 (GlcA)2 (GlcNAc)1 (Xyl)1 (Ser)1. UDP-D-glucuronate + G00162 <=> UDP + G00163 (R05935, EC 2.4.1.225). Catalysed by glucuronyl/N-acetylglucosaminyl transferase EXT1: 133983502, ext1c (133996159), ext1b (133996406), 133997938; glucuronyl/N-acetylglucosaminyl transferase EXT2: ext2 (133984017).

This pathway is Metabolic pathways - Scomber scombrus (Atlantic mackerel).
KEGG pathway ssco01100
